lane121s003979_bin.1.s (franciscozorrilla/soil_auxo): Pyrimidine metabolism
Organism: an organism or community that the file does not name
4 reactions and 3 genes.
The model file names no subsystems; reactions are grouped by the subsystem or pathway that their identifiers have in BiGG, VMH, KEGG or MetaCyc, so a group may be only a fragment of its pathway.

1. DCMP deaminase (DCMPDA), EC 3.5.4.12
   DCMP + H2O + H+ => DUMP + Ammonium  (cytosol)
   Genes: NODE_1_length_1346747_cov_118_252067_954
   Rhea 22924, 22925; KEGG R01663; MetaNetX MNXR97185

2. Pyrimidine-nucleoside phosphorylase (cytosine) (PYNP1), EC 2.4.2.2
   Cytosine + Alpha-D-Ribose 1-phosphate <=> Cytidine + Phosphate  (cytosol)
   Genes: NODE_3_length_299480_cov_109_566891_85
   KEGG R02296; MetaNetX MNXR103376

3. ITP:cytidine 5'-phosphotransferase (ITCY), EC 2.7.1.48
   Cytidine + ITP => CMP + H+ + IDP  (cytosol)
   Genes: NODE_1_length_1346747_cov_118_252067_1003
   KEGG R00962; MetaNetX MNXR100885

4. Uridine kinase (ITP:Uridine) (URIK3), EC 2.7.1.48
   ITP + Uridine => H+ + IDP + UMP  (cytosol)
   Genes: NODE_1_length_1346747_cov_118_252067_1003
   KEGG R00970; MetaNetX MNXR105164